One subsystem of Alcanivorax-pacificus (paromita98/RECONSTRUCTION-OF-GENOME-SCALE-METABOLIC-MODEL), a genome-scale metabolic model of Isoalcanivorax pacificus: 29 reactions and 2 genes.

reaction | equation | compartment | EC | gene rule | PMID
Succinyl-CoA:acetyl-CoA C-acyltransferase | CoA + 3-Oxoadipyl-CoA → Acetyl-CoA + Succinyl-CoA | cytosol | 2.3.1.16 | - | -
acetyl-CoA:propanoyl-CoA 2-C-acetyltransferase | Acetyl-CoA + Propionyl-CoA ⇌ CoA + 2-Methylacetoacetyl-CoA | cytosol | 2.3.1.16 | - | -
butanoyl-CoA:acetyl-CoA C-butanoyltransferase | Acetyl-CoA + Butyryl-CoA ⇌ CoA + 3-Oxohexanoyl-CoA | cytosol | 2.3.1.16 | - | -
(3R)-3-Hydroxyacyl-CoA:NADP+ oxidoreductase | H+ + NADPH + 3-Oxohexanoyl-CoA ⇌ NADP + (R)-Hydroxyhexanoyl-CoA | cytosol | 1.1.1.36 | NZ_CP004387_1_2462977_2460977 or NZ_CP004387_1_2848754_2850901 | -
Octanoyl-CoA:acetyl-CoA C-acyltransferase | Acetyl-CoA + Octanoyl-CoA ⇌ CoA + 3-Oxodecanoyl-CoA | cytosol | 2.3.1.16 | - | -
(3R)-3-Hydroxyacyl-CoA:NADP+ oxidoreductase | H+ + NADPH + 3-Oxodecanoyl-CoA ⇌ NADP + (R)-Hydroxydecanoyl-CoA | cytosol | 1.1.1.36 | NZ_CP004387_1_2462977_2460977 or NZ_CP004387_1_2848754_2850901 | -
myristoyl-CoA:acetylCoA C-myristoyltransferase | Acetyl-CoA + Myristoyl-CoA ⇌ CoA + 3-Oxopalmitoyl-CoA | cytosol | 2.3.1.16 | - | -
Decanoyl-CoA:acetyl-CoA C-acyltransferase | Acetyl-CoA + Decanoyl-CoA ⇌ CoA + 3-Oxododecanoyl-CoA | cytosol | 2.3.1.16 | - | -
(R)-Hydroxyacyl-CoA:NADP oxidoreductase | H+ + NADPH + 3-Oxododecanoyl-CoA ⇌ NADP + (R)-3-Hydroxydodecanoyl-CoA | cytosol | 1.1.1.36 | NZ_CP004387_1_2462977_2460977 or NZ_CP004387_1_2848754_2850901 | -
Hexanoyl-CoA:acetyl-CoA C-acyltransferase | Acetyl-CoA + Hexanoyl-CoA ⇌ CoA + 3-Oxooctanoyl-CoA | cytosol | 2.3.1.16 | - | -
(3R)-3-Hydroxyacyl-CoA:NADP+ oxidoreductase | H+ + NADPH + 3-Oxooctanoyl-CoA ⇌ NADP + (R)-Hydroxyoctanoyl-CoA | cytosol | 1.1.1.36 | NZ_CP004387_1_2462977_2460977 or NZ_CP004387_1_2848754_2850901 | -
rxn03796 | CoA + Benzoyl acetyl-CoA ⇌ H+ + Acetyl-CoA + Benzoyl-CoA | cytosol | 2.3.1.16 | - | -
Acyl-CoA:acetyl-CoA C-acyltransferase | Acetyl-CoA + Acyl-CoA ⇌ CoA + 3-Oxoacyl-CoA | cytosol | 2.3.1.16 | - | -
(3R)-3-Hydroxyacyl-CoA:NADP+ oxidoreductase | NADP + (R)-3-Hydroxyacyl-CoA ⇌ H+ + NADPH + 3-Oxoacyl-CoA | cytosol | 1.1.1.36 | NZ_CP004387_1_2462977_2460977 or NZ_CP004387_1_2848754_2850901 | -
Lauroyl-CoA:acetyl-CoA C-acyltransferase | Acetyl-CoA + Lauroyl-CoA ⇌ CoA + 3-Oxotetradecanoyl-CoA | cytosol | 2.3.1.16 | - | -
(3R)-3-Hydroxyacyl-CoA:NADP+ oxidoreductase | H+ + NADPH + 3-Oxotetradecanoyl-CoA ⇌ NADP + (R)-3-hydroxytetradecanoyl-coa | cytosol | 1.1.1.36 | NZ_CP004387_1_2462977_2460977 or NZ_CP004387_1_2848754_2850901 | -
rxn07681 | Acetyl-CoA + OPC6-CoA ⇌ CoA + 3-Oxo-OPC8-CoA | cytosol | 2.3.1.16 | - | -
rxn07685 | Acetyl-CoA + OPC4-CoA ⇌ CoA + 3-Oxo-OPC6-CoA | cytosol | 2.3.1.16 | - | -
rxn07689 | Acetyl-CoA + (+)-7-Isojasmonic acid CoA ⇌ CoA + 3-Oxo-OPC4-CoA | cytosol | 2.3.1.16 | - | -
rxn07727 | Acetyl-CoA + (4Z,7Z,10Z,13Z,16Z,19Z)-Docosahexaenoyl-CoA ⇌ CoA + (6Z,9Z,12Z,15Z,18Z,21Z)-3-Oxotetracosahexa-6,9,12,15,18,21-enoyl-CoA | cytosol | 2.3.1.16 | - | -
rxn07743 | Acetyl-CoA + (4Z,7Z,10Z,13Z,16Z)-Docosapentaenoyl-CoA ⇌ CoA + (6Z,9Z,12Z,15Z,18Z)-3-Oxotetracosapenta-6,9,12,15,18-enoyl-CoA | cytosol | 2.3.1.16 | - | -
7-methyl-3-oxo-6-octenoyl-CoA:acetyl-CoA C-acyltransferase | CoA + 7-Methyl-3-oxo-6-octenoyl-CoA ⇌ Acetyl-CoA + 5-Methylhex-4-enoyl-CoA | cytosol | 2.3.1.16 | - | -
3-methylcrotonyl-CoA:acetyl-CoA C-acyltransferase | CoA + 5-Methyl-3-oxo-4-hexenoyl-CoA ⇌ H+ + Acetyl-CoA + Dimethylacryloyl-CoA | cytosol | 2.3.1.16 | - | -
Butanoate:CoA ligase (AMP-forming) | ATP + CoA + Butyrate → PPi + H+ + AMP + Butyryl-CoA | cytosol | 6.2.1.3 | - | -
acetyl-CoA C-acyltransferase, putative / 3-ketoacyl-CoA thiolase, putative | CoA + 3alpha,7alpha-Dihydroxy-5beta-24-oxocholestanoyl-CoA → Propionyl-CoA + Chenodeoxyglycocholoyl-CoA | cytosol | 2.3.1.16 | - | -
3-ketoacyl-CoA thiolase | CoA + 3-Oxostearoyl-CoA → H+ + Acetyl-CoA + Palmitoyl-CoA | cytosol | 2.3.1.16 | - | -
3_Hydroxybutyryl_CoA_reductase | NAD + M_3_Hydroxybutyryl_CoA ⇌ 2 H+ + NADH + Acetoacetyl-CoA | cytosol | 1.1.1.36 | NZ_CP004387_1_2462977_2460977 or NZ_CP004387_1_2848754_2850901 | -
(R)-3-Hydroxybutanoyl-CoA:NADP+ oxidoreductase | H+ + NADPH + Acetoacetyl-CoA → NADP + (R)-3-Hydroxybutanoyl-CoA | cytosol | 1.1.1.36 | NZ_CP004387_1_2462977_2460977 or NZ_CP004387_1_2848754_2850901 | -
(S)-3-Hydroxybutanoyl-CoA:NADP+ oxidoreductase | 2 H+ + NADPH + Acetoacetyl-CoA → NADP + 3-Hydroxybutanoyl-CoA | cytosol | 1.1.1.36 | NZ_CP004387_1_2462977_2460977 or NZ_CP004387_1_2848754_2850901 | -

Genes: NZ_CP004387_1_2462977_2460977, NZ_CP004387_1_2848754_2850901

Subsystem: 4-oxopentanoate degradation